GCA_023347275.1 (dienerlab/2026_strain_course): UTP and CTP dephosphorylation I
Organism: an organism or community that the file does not name
3 reactions and 6 genes.

- H2O + ATP → Phosphate + H+ + ADP in the cytosol. ATP phosphohydrolase (protein-secreting) (EC 7.1.2.2), encoded by CP094468_1_2266 or CP094468_1_816 or CP094468_1_1161 or CP094468_1_359 or CP094468_1_477.
- ATP + NH3 + UTP → Phosphate + 2 H+ + ADP + CTP in the cytosol. UTP:ammonia ligase(ADP-forming) (EC 6.3.4.2), encoded by CP094468_1_848.
- H2O + ATP + L-Glutamine + UTP → Phosphate + 2 H+ + ADP + L-Glutamate + CTP in the cytosol. UTP:L-glutamine amido-ligase (ADP-forming) (EC 6.3.4.2), encoded by CP094468_1_848.